Path2Models BMID000000140828: Xylene degradation
Organism: Erwinia amylovora (strain CFBP1430)
3 reactions and 3 genes.
The model assigns no subsystems; reactions are grouped by the KEGG pathway of their KEGG reaction, so a group may be only a fragment of its pathway. Arrows are two-way because the pipeline did not curate directions.

reaction | equation | compartment | EC | gene rule | PMID
acetaldehyde:NAD+ oxidoreductase (CoA-acetylating) | H(+) + NADH(2-) + acetyl-CoA(4-) ⇌ CoA + acetaldehyde + NAD(+) | intracellular | 1.2.1.10 | EAMY_1942 or MetaCyc_GCM3_3784_MONOMER or MetaCyc_GCM3_2164_MONOMER | -
R05297 | 2-Hydroxy-cis-hex-2,4-dienoate + H2O ⇌ 4-hydroxy-2-oxohexanoate | intracellular | 4.2.1.132, 4.2.1.80 | - | -
R05298 | pyruvate + propanal ⇌ 4-hydroxy-2-oxohexanoate | intracellular | 4.1.3.-, 4.1.3.39 | - | -